One subsystem of P1_B12 (Mvgnu/glyclact), a genome-scale metabolic model of an organism or community that the file does not name: 3 reactions and 4 genes.
The model file names no subsystems; reactions are grouped by the subsystem or pathway that their identifiers have in BiGG, VMH, KEGG or MetaCyc, so a group may be only a fragment of its pathway.

1. 6 aminopenicillanic acid transport via outer membrane porin
   6 Aminopenicillanic acid [extracellular space] ⇌ 6 Aminopenicillanic acid [periplasm]
   Genes: BKBDPBAP_00637 or BKBDPBAP_01805 or BKBDPBAP_02034 or BKBDPBAP_02423
   MetaNetX MNXR95094

2. Penicillin Amidase, EC 3.5.1.11
   H2O + Penicillin G C16H18N2O4S ⇌ 6 Aminopenicillanic acid + Phenylacetic acid  (periplasm)
   KEGG R04103; MetaNetX MNXR102481

3. Penicillin transport via outer membrane porin
   Penicillin G C16H18N2O4S [extracellular space] ⇌ Penicillin G C16H18N2O4S [periplasm]
   Genes: BKBDPBAP_00637 or BKBDPBAP_01805 or BKBDPBAP_02034 or BKBDPBAP_02423
   MetaNetX MNXR102484

Subsystem: penicillin breakdown